One subsystem of Path2Models BMID000000142425, a genome-scale metabolic model of Calothrix sp. PCC 6303: 2 reactions and 3 genes.
The model assigns no subsystems; reactions are grouped by the KEGG pathway of their KEGG reaction, so a group may be only a fragment of its pathway. Arrows are two-way because the pipeline did not curate directions.

- H2O + 3-Chloro-2-methyldienelactone ⇌ H(+) + 3-chloro-2-methyl-maleylacetate in the intracellular. dienelactone hydrolase (EC 3.1.1.45), encoded by Cal6303_1875 or Cal6303_2081 or Cal6303_3441.
- H2O + 2-chloro-5-methyl-dienelactone ⇌ H(+) + 2-chloro-5-methyl-maleylacetate in the intracellular. dienelactone hydrolase (EC 3.1.1.-, 3.1.1.45), encoded by Cal6303_1875 or Cal6303_2081 or Cal6303_3441.

Subsystem: Toluene degradation